One subsystem of Escherichia coli (bioasp/precursor), a genome-scale metabolic model of Escherichia coli: 5 reactions.
The model file names no subsystems; reactions are grouped by the subsystem or pathway that their identifiers have in BiGG, VMH, KEGG or MetaCyc, so a group may be only a fragment of its pathway.

- GlcNAc-1,6-anhMurNAc-L-Ala-γ-D-Glu-DAP-D-Ala => L-Ala-γ-D-Glu-DAP-D-Ala + glcNAc-1,6-anhMurNAc in the NA. N-acetylmuramoyl-L-alanine amidase, no gene assigned.
- glcNAc-1,6-anhMurNAc <=> N-acetyl-β-D-glucosamine + 1,6-anhydro-N-acetylmuramate in the NA. RXN0-5226, no gene assigned.
- 1,6-anhydro-N-acetylmuramate => N-acetylmuramate 6-phosphate in the NA. anhydro-N-acetylmuramic acid kinase, no gene assigned.
- L-Ala-γ-D-Glu-DAP-D-Ala <=> D-alanine + L-Ala-γ-D-Glu-Dap in the NA. muramoyltetrapeptide carboxypeptidase, no gene assigned.
- UDP-N-acetylmuramate + L-Ala-D-Glu-meso-A2pm => UDP-N-acetylmuramoyl-L-alanyl-D-glutamyl-meso-2,6-diaminopimelate in the NA. RXN0-2361, no gene assigned.

Subsystem: anhydromuropeptides recycling II